One subsystem of Holdemania_filiformis_VPI_J1_31B_1_DSM_12042 (opencobra/cobratoolbox), a genome-scale metabolic model of Holdemania filiformis: 9 reactions and 15 genes.

1. D-Fructose 1-Phosphate D-Glyceraldehyde-3-Phosphate-Lyase, EC 4.1.2.13
   D-Fructose 1-phosphate ⇌ Dihydroxyacetone phosphate + D-Glyceraldehyde  (cytosol)
   Genes: 545696.5.peg.1066 or 545696.5.peg.1579 or 545696.5.peg.401 or 545696.5.peg.523 or 545696.5.peg.658 or 545696.5.peg.734

2. L-fuculose 1-phosphate aldolase, EC 4.1.2.17
   L-Fuculose 1-phosphate ⇌ Dihydroxyacetone phosphate + (S)-lactaldehyde  (cytosol)
   Genes: 545696.5.peg.1987

3. Rhamnulose-1-phosphate aldolase, EC 4.1.2.19
   L-Rhamnulose 1-phosphate ⇌ Dihydroxyacetone phosphate + (S)-lactaldehyde  (cytosol)
   Genes: 545696.5.peg.342

4. L-fucose isomerase, EC 5.3.1.3
   L-fucose ⇌ L-fuculose  (cytosol)
   Genes: 545696.5.peg.1989

5. L-fuculokinase, EC 2.7.1.51
   ATP + L-fuculose → ADP + L-Fuculose 1-phosphate + proton  (cytosol)
   Genes: 545696.5.peg.1988

6. Hexokinase (D-Fructose:ATP), EC 2.7.1.1, 2.7.1.4
   ATP + D-Fructose → ADP + D-Fructose 6-phosphate + proton  (cytosol)
   Genes: 545696.5.peg.3196 or 545696.5.peg.394

7. Mannose-6-Phosphate Isomerase, EC 5.3.1.8
   D-Mannose 6-phosphate ⇌ D-Fructose 6-phosphate  (cytosol)
   Genes: 545696.5.peg.396

8. Phosphomannomutase, EC 5.4.2.8
   D-Mannose 1-phosphate ⇌ D-Mannose 6-phosphate  (cytosol)
   Genes: 545696.5.peg.233

9. L-rhamnose isomerase, EC 5.3.1.14
   L-Rhamnose ⇌ L-Rhamnulose  (cytosol)
   Genes: 545696.5.peg.341

Genes: 545696.5.peg.1066, 545696.5.peg.1579, 545696.5.peg.401, 545696.5.peg.523, 545696.5.peg.658, 545696.5.peg.734, 545696.5.peg.1989, 545696.5.peg.1988, 545696.5.peg.1987, 545696.5.peg.3196, 545696.5.peg.394, 545696.5.peg.396, 545696.5.peg.233, 545696.5.peg.341, 545696.5.peg.342

Subsystem: Fructose and mannose metabolism